AGORA2 Streptococcus pneumoniae PCS8106: Alanine and aspartate metabolism
Organism: Streptococcus pneumoniae PCS8106
8 reactions and 10 genes.

- L-alanine + Water + Nicotinamide adenine dinucleotide → proton + Nicotinamide adenine dinucleotide - reduced + Ammonium + Pyruvate in the cytosol. L-alanine dehydrogenase (EC 1.4.1.1), encoded by 1159081.3.558.peg or 1159081.3.559.peg.
- L-alanine ⇌ D-alanine in the cytosol. Alanine Racemase (EC 5.1.1.1), encoded by 1159081.3.697.peg.
- 2 D-alanine + ATP → ADP + D-Alanyl-D-alanine + proton + hydrogenphosphate in the cytosol. D-alanine--D-alanine ligase (EC 6.3.2.4), no gene assigned.
- N(omega)-(L-Arginino)succinate ⇌ L-arginine + Fumarate in the cytosol. Argininosuccinate Lyase (EC 4.3.2.1), encoded by 1159081.3.1771_25.peg.
- L-aspartate + ATP + L-glutamine + Water → AMP + L-asparagine + L-glutamate + proton + Diphosphate in the cytosol. Asparagine Synthase (Glutamine-Hydrolysing) (EC 6.3.5.4), encoded by 1159081.3.1608_11.peg or 1159081.3.1610_11.peg.
- L-asparagine + Water → L-aspartate + Ammonium in the cytosol. L-Asparagine Amidohydrolase / Cyanoamino Acid Metabolism / Nitrogen Metabolism Ec:3.5.1.1 Ec:3.5.1.38, encoded by 1159081.3.2267_15.peg.
- L-aspartate + ATP + Ammonium → AMP + L-asparagine + proton + Diphosphate in the cytosol. asparagine synthetase (EC 6.3.1.1), encoded by 1159081.3.1558.peg.
- 2-Oxoglutarate + L-aspartate ⇌ L-glutamate + Oxaloacetate in the cytosol. Aspartate Transaminase (EC 2.6.1.1), encoded by 1159081.3.975.peg or 1159081.3.997.peg.